818.23 (emmamglass/PATHGENN): Histidine metabolism
Organism: Bacteroides thetaiotaomicron
14 reactions and 17 genes.
The model file names no subsystems; reactions are grouped by the subsystem or pathway that their identifiers have in BiGG, VMH, KEGG or MetaCyc, so a group may be only a fragment of its pathway.
Gene identifiers with a prefix, such as btho:Btheta7330_00392, appear to be sequence matches in KEGG and can belong to other species.

1. 4,5-Dihydro-4-oxo-5-imidazolepropanoate hydro-lyase (rxn02085_c), EC 4.2.1.49
   4-Imidazolone-5-propanoate <=> Urocanate + H2O  (cytosol)
   Genes: btho:Btheta7330_00392

2. Phosphoribosyladenosine Triphosphate:Pyrophosphate Phosphoribosyltransferase (rxn19213_c), EC 2.4.2.17
   ATP + PRPP => PPi + H+ + Phosphoribosyl-ATP  (cytosol)
   Genes: bth:BT_0200

3. Phosphoribosyl-Atp Pyrophosphatase (rxn19898_c), EC 3.6.1.31
   Phosphoribosyl-ATP + H2O => Phosphoribosyl-AMP + PPi + 2 H+  (cytosol)
   Genes: bth:BT_1377

4. 1-(5-phospho-D-ribosyl)-AMP 1,6-hydrolase (rxn30697_c), EC 3.5.4.19
   H2O + Phosphoribosyl-AMP <=> phosphoribosylformiminoaicar-phosphate  (cytosol)
   Genes: bth:BT_1377

5. 1-(5-Phosphoribosyl)-5-[(5-Phosphoribosylamino)Methylideneamino]Imidazole-4-Carboxamide Ketol-Isomerase (rxn20608_c), EC 5.3.1.16
   phosphoribosylformiminoaicar-phosphate <=> phosphoribulosylformimino-AICAR-phosphate  (cytosol)
   Genes: bth:BT_1379

6. GLUTAMIDOTRANS-RXN (rxn19830_c), EC 2.4.2.-, 4.1.3.-, 4.3.2.10
   phosphoribulosylformimino-AICAR-phosphate + L-Glutamine => D-erythro-imidazol-glycerol-phosphate + AICAR + L-Glutamate + H+  (cytosol)
   Genes: bth:BT_1378 or rsy:RSUY_05230 or bth:BT_1380

7. 5-Formiminotetrahydrofolate:L-glutamate N-formiminotransferase (rxn01641_c), EC 2.1.2.5
   5-Formiminotetrahydrofolate + L-Glutamate <=> N-Formimino-L-glutamate + Tetrahydrofolate  (cytosol)
   Genes: btho:Btheta7330_00393 or muc:MuYL_1012

8. 5-Amino-2-oxopentanoate:2-oxoglutarate aminotransferase (rxn38148_c), EC 2.6.1.9
   L-Glutamate + imidazole acetol-phosphate <=> 2-Oxoglutarate + L-histidinol-phosphate  (cytosol)
   Genes: btho:Btheta7330_03161

9. HISTIDPHOS-RXN (rxn30698_c), EC 3.1.3.15
   L-histidinol-phosphate + H2O => Phosphate + L-Histidinol  (cytosol)
   Genes: btho:Btheta7330_01736 or bth:BT_4257 or btho:Btheta7330_03160

10. Histidinol dehydrogenase (rxn19896_c), EC 1.1.1.23
   L-Histidinol + NAD <=> NADH + H+ + L-Histidinal  (cytosol)
   Genes: tpi:TREPR_3204 or btho:Btheta7330_03162

11. Histidinal dehydrogenase (rxn19892_c), EC 1.1.1.23
   L-Histidinal + H2O + NAD <=> NADH + 2 H+ + L-Histidine  (cytosol)
   Genes: tpi:TREPR_3204 or btho:Btheta7330_03162

12. L-Histidine Ammonia-Lyase (Urocanate-Forming) (rxn00867_c), EC 4.3.1.3
   L-Histidine => Urocanate + NH3  (cytosol)
   Genes: btho:Btheta7330_00396

13. D-erythro-1-(Imidazol-4-yl)glycerol 3-phosphate hydro-lyase (rxn30708_c), EC 4.2.1.19
   D-erythro-imidazol-glycerol-phosphate => imidazole acetol-phosphate + H2O  (cytosol)
   Genes: btho:Btheta7330_03160

14. 4-imidazolone-5-propanoate amidohydrolase (rxn01642_c), EC 3.5.2.7
   H2O + 4-Imidazolone-5-propanoate => N-Formimino-L-glutamate  (cytosol)
   Genes: btho:Btheta7330_00394

Genes: btho:Btheta7330_00392, bth:BT_1378, rsy:RSUY_05230, bth:BT_1380, btho:Btheta7330_00396, tpi:TREPR_3204, btho:Btheta7330_03162, btho:Btheta7330_01736, bth:BT_4257, btho:Btheta7330_03160, bth:BT_1377, bth:BT_1379, btho:Btheta7330_00393, muc:MuYL_1012, bth:BT_0200, btho:Btheta7330_03161, btho:Btheta7330_00394